blankName (saracardoso/Metabolic_Models): Heparan sulfate degradation
Organism: Homo sapiens
30 reactions and 13 genes.

- H2O + heparan sulfate proteoglycan → [protein]-L-serine + heparan sulfate, free chain in the lysosome. MAR07225 (EC 3.2.1.166), encoded by HPSE2 or HPSE.
- H2O + heparan sulfate, free chain → H+ + heparan sulfate, degradation product 1 + sulfate in the lysosome. MAR07226 (EC 3.1.6.14), encoded by GNS.
- H2O + heparan sulfate, degradation product 1 → H+ + heparan sulfate, degradation product 2 + sulfate in the lysosome. MAR07227 (EC 3.10.1.1), encoded by SGSH.
- acetyl-CoA [cytosol] + heparan sulfate, degradation product 2 [lysosome] → CoA [cytosol] + H+ [lysosome] + heparan sulfate, degradation product 3 [lysosome]. MAR07228 (EC 2.3.1.78), encoded by HGSNAT.
- H2O + heparan sulfate, degradation product 3 → heparan sulfate, degradation product 4 + N-acetylglucosamine in the lysosome. MAR07229 (EC 3.2.1.50), encoded by NAGLU.
- H2O + heparan sulfate, degradation product 4 → heparan sulfate, degradation product 5 + L-iduronic acid in the lysosome. MAR07230 (EC 3.2.1.76), encoded by IDUA.
- H2O + heparan sulfate, degradation product 5 → H+ + heparan sulfate, degradation product 6 + sulfate in the lysosome. MAR07231 (EC 3.1.6.14), encoded by GNS.
- H2O + heparan sulfate, degradation product 6 → H+ + heparan sulfate, degradation product 7 + sulfate in the lysosome. MAR07232 (EC 3.10.1.1), encoded by SGSH.
- acetyl-CoA [cytosol] + heparan sulfate, degradation product 7 [lysosome] → CoA [cytosol] + H+ [lysosome] + heparan sulfate, degradation product 8 [lysosome]. MAR07233 (EC 2.3.1.78), encoded by HGSNAT.
- H2O + heparan sulfate, degradation product 8 → heparan sulfate, degradation product 9 + N-acetylglucosamine in the lysosome. MAR07234 (EC 3.2.1.50), encoded by NAGLU.
- H2O + heparan sulfate, degradation product 9 → glucuronate + heparan sulfate, degradation product 10 in the lysosome. MAR07235 (EC 3.2.1.31), encoded by KL or GUSB.
- H2O + heparan sulfate, degradation product 10 → H+ + heparan sulfate, degradation product 11 + sulfate in the lysosome. MAR07236, no gene assigned.
- H2O + heparan sulfate, degradation product 11 → H+ + heparan sulfate, degradation product 12 + sulfate in the lysosome. MAR07237 (EC 3.1.6.14), encoded by GNS.
- H2O + heparan sulfate, degradation product 12 → H+ + heparan sulfate, degradation product 13 + sulfate in the lysosome. MAR07238 (EC 3.10.1.1), encoded by SGSH.
- acetyl-CoA [cytosol] + heparan sulfate, degradation product 13 [lysosome] → CoA [cytosol] + H+ [lysosome] + heparan sulfate, degradation product 14 [lysosome]. MAR07239 (EC 2.3.1.78), encoded by HGSNAT.
- H2O + heparan sulfate, degradation product 14 → heparan sulfate, degradation product 15 + N-acetylglucosamine in the lysosome. MAR07240 (EC 3.2.1.50), encoded by NAGLU.
- H2O + heparan sulfate, degradation product 15 → H+ + heparan sulfate, degradation product 16 + sulfate in the lysosome. MAR07241 (EC 3.1.6.13), encoded by IDS.
- H2O + heparan sulfate, degradation product 16 → heparan sulfate, degradation product 17 + L-iduronic acid in the lysosome. MAR07242 (EC 3.2.1.76), encoded by IDUA.
- H2O + heparan sulfate, degradation product 17 → H+ + heparan sulfate, degradation product 18 + sulfate in the lysosome. MAR07243, no gene assigned.
- H2O + heparan sulfate, degradation product 18 → H+ + heparan sulfate, degradation product 19 + sulfate in the lysosome. MAR07244 (EC 3.10.1.1), encoded by SGSH.
- acetyl-CoA [cytosol] + heparan sulfate, degradation product 19 [lysosome] → CoA [cytosol] + H+ [lysosome] + heparan sulfate, degradation product 20 [lysosome]. MAR07245 (EC 2.3.1.78), encoded by HGSNAT.
- H2O + heparan sulfate, degradation product 20 → heparan sulfate, degradation product 21 + N-acetylglucosamine in the lysosome. MAR07246 (EC 3.2.1.50), encoded by NAGLU.
- H2O + heparan sulfate, degradation product 21 → H+ + heparan sulfate, degradation product 22 + sulfate in the lysosome. MAR07247 (EC 3.1.6.13), encoded by IDS.
- H2O + heparan sulfate, degradation product 22 → heparan sulfate, degradation product 23 + L-iduronic acid in the lysosome. MAR07248 (EC 3.2.1.76), encoded by IDUA.
- H2O + heparan sulfate, degradation product 23 → H+ + heparan sulfate, degradation product 24 + sulfate in the lysosome. MAR07249, no gene assigned.
- H2O + heparan sulfate, degradation product 24 → heparan sulfate, degradation product 25 + N-acetylglucosamine in the lysosome. MAR07250 (EC 3.2.1.50), encoded by NAGLU.
- 3 H2O + heparan sulfate, degradation product 25 → D-xylose + 2 galactose + glucuronate in the lysosome. MAR07251, no gene assigned.
- H2O + hyaluronate → glucuronate + hyaluronan degradation product 1 in the lysosome. MAR07571 (EC 3.2.1.31), encoded by KL or GUSB.
- H2O + hyaluronan degradation product 1 → hyaluronan biosynthesis, precursor 1 + N-acetylglucosamine in the lysosome. MAR07572 (EC 3.2.1.52), encoded by HEXB or HEXD or HEXA.
- 2 H2O + hyaluronan biosynthesis, precursor 1 → glucuronate + N-acetylglucosamine in the lysosome. MAR07573, encoded by GUSB.